Cardiolipin Biosynthesis CL(a-13:0/i-13:0/i-21:0/i-16:0) (SMP0045855, PW046761)

Organism: Homo sapiens
Category: Disease

Description:
Cardiolipin (CL) is an important component of the inner mitochondrial membrane where it constitutes about 20% of the total lipid composition. It is essential for the optimal function of numerous enzymes that are involved in mitochondrial energy metabolism. (Wikipedia) Cardiolipin biosynthesis occurs mainly in the mitochondria, but there also exists an alternative synthesis route for CDP-diacylglycerol that takes place in the endoplasmic reticulum. This second route may supplement this pathway. All membrane-localized enzymes are coloured dark green in the image. First, dihydroxyacetone phosphate (or glycerone phosphate) from glycolysis is used by the cytosolic enzyme glycerol-3-phosphate dehydrogenase [NAD(+)] to synthesize sn-glycerol 3-phosphate. Second, the mitochondrial outer membrane enzyme glycerol-3-phosphate acyltransferase esterifies an acyl-group to the sn-1 position of sn-glycerol 3-phosphate to form 1-acyl-sn-glycerol 3-phosphate (lysophosphatidic acid or LPA). Third, the enzyme 1-acyl-sn-glycerol-3-phosphate acyltransferase converts LPA into phosphatidic acid (PA or 1,2-diacyl-sn-glycerol 3-phosphate) by esterifying an acyl-group to the sn-2 position of the glycerol backbone. PA is then transferred to the inner mitochondrial membrane to continue cardiolipin synthesis. Fourth, magnesium-dependent phosphatidate cytidylyltransferase catalyzes the conversion of PA into CDP-diacylglycerol. Fifth, CDP-diacylglycerol--glycerol-3-phosphate 3-phosphatidyltransferase synthesizes phosphatidylglycerophosphate (PGP). Sixth, phosphatidylglycerophosphatase and protein-tyrosine phosphatase dephosphorylates PGP to form phosphatidylglycerol (PG). Last, cardiolipin synthase catalyzes the synthesis of cardiolipin by transferring a phosphatidyl group from a second CDP-diacylglycerol to PG. It requires a divalent metal cation cofactor. Newly synthesized cardiolipins undergo remodeling, a process carried out by the enzyme tafazzin. A mutated tafazzin gene disrupts this post-synthetic remodeling and causes Barth syndrome (BTHS), an X-linked human disease (PMID: 16973164). BTHS patients seem to lack acyl specificity and consequently, many potential cardiolipin species can exist (PMID: 16226238).

Proteins:
Phosphatidate cytidylyltransferase 2 (CDS2, O95674); Cardiolipin synthase (CRLS1, Q9UJA2); CDP-diacylglycerol--glycerol-3-phosphate 3-phosphatidyltransferase, mitochondrial (PGS1, Q32NB8); Glycerol-3-phosphate acyltransferase 1, mitochondrial (GPAM, Q9HCL2); Glycerol-3-phosphate dehydrogenase [NAD(+)], cytoplasmic (GPD1, P21695); Phosphatidylglycerophosphatase and protein-tyrosine phosphatase 1 (PTPMT1, Q8WUK0); 1-acyl-sn-glycerol-3-phosphate acyltransferase epsilon (AGPAT5, Q9NUQ2)

Metabolites:
Anteisotridecanoyl-CoA; CDP-DG(a-13:0/i-13:0); CDP-DG(i-21:0/i-16:0); CL(a-13:0/i-13:0/i-21:0/i-16:0); Coenzyme A; Cytidine monophosphate; Cytidine triphosphate; Dihydroxyacetone phosphate; Glycerol 3-phosphate; Hydrogen Ion; Isotridecanoyl-CoA; LPA(a-13:0/0:0); NAD; NADH; PA(a-13:0/i-13:0); PG(a-13:0/i-13:0); PGP(a-13:0/i-13:0); Phosphate; Pyrophosphate; Water

Reactions and transport:
1. NADH + Dihydroxyacetone phosphate + Hydrogen Ion => NAD + Glycerol 3-phosphate; catalysed by Glycerol-3-phosphate dehydrogenase [NAD(+)], cytoplasmic (GPD1)
2. Anteisotridecanoyl-CoA + Glycerol 3-phosphate => Coenzyme A + LPA(a-13:0/0:0); catalysed by Glycerol-3-phosphate acyltransferase 1, mitochondrial (GPAM)
3. LPA(a-13:0/0:0) + Isotridecanoyl-CoA => Coenzyme A + PA(a-13:0/i-13:0); catalysed by 1-acyl-sn-glycerol-3-phosphate acyltransferase epsilon (AGPAT5)
4. Cytidine triphosphate + PA(a-13:0/i-13:0) => CDP-DG(a-13:0/i-13:0) + Pyrophosphate; catalysed by Phosphatidate cytidylyltransferase 2 (CDS2); EC 2.7.7.41
5. CDP-DG(a-13:0/i-13:0) + Glycerol 3-phosphate => Cytidine monophosphate + PGP(a-13:0/i-13:0); catalysed by CDP-diacylglycerol--glycerol-3-phosphate 3-phosphatidyltransferase, mitochondrial (PGS1); EC 2.7.8.5
6. PGP(a-13:0/i-13:0) + Water => PG(a-13:0/i-13:0) + Phosphate; catalysed by Phosphatidylglycerophosphatase and protein-tyrosine phosphatase 1 (PTPMT1)
7. CDP-DG(i-21:0/i-16:0) + PG(a-13:0/i-13:0) => Cytidine monophosphate + CL(a-13:0/i-13:0/i-21:0/i-16:0); catalysed by Cardiolipin synthase (CRLS1)

Linked pathways:
Glycolysis via Dihydroxyacetone phosphate

References:
PMID 16678169, PMID 21173190, PMID 22409430, PMID 18238778, PMID 16460752, PMID 24549054, PMID 7772607, PMID 14702039, PMID 17974005